GCF_964251955.1 (pascalaldo/bigg_models_data): Glycerolipid metabolism
Organism: an organism or community that the file does not name
3 reactions and 3 genes.
The model file names no subsystems; reactions are grouped by the subsystem or pathway that their identifiers have in BiGG, VMH, KEGG or MetaCyc, so a group may be only a fragment of its pathway.

1. Alcohol dehydrogenase  glycerol  NADP (ALCD19y), EC 1.1.1.2, 1.1.1.21, 1.1.1.372, 1.1.1.72
   D-Glyceraldehyde + H+ + Nicotinamide adenine dinucleotide phosphate - reduced ⇌ Glycerol + Nicotinamide adenine dinucleotide phosphate  (cytosol)
   Genes: CLOINNGCF_964251955_12330

2. Dihydroxyacetone kinase (DHAK), EC 2.7.1.29
   ATP + Dihydroxyacetone → ADP + Dihydroxyacetone phosphate + H+  (cytosol)
   Genes: CLOINNGCF_964251955_10745

3. D-Glyceraldehyde dehydrogenase (GLYALDDr), EC 1.2.1.3
   D-Glyceraldehyde + H2O + Nicotinamide adenine dinucleotide → (R)-Glycerate + 2 H+ + Nicotinamide adenine dinucleotide - reduced  (cytosol)
   Genes: CLOINNGCF_964251955_13615

Genes: CLOINNGCF_964251955_12330, CLOINNGCF_964251955_10745, CLOINNGCF_964251955_13615